One subsystem of 1280940.3 (emmamglass/PATHGENN), a genome-scale metabolic model of Mycoplasmoides pneumoniae M2592: 6 reactions and 5 genes.
The model file names no subsystems; reactions are grouped by the subsystem or pathway that their identifiers have in BiGG, VMH, KEGG or MetaCyc, so a group may be only a fragment of its pathway.
Gene identifiers with a prefix, such as mpj:MPNE_0082, appear to be sequence matches in KEGG and can belong to other species.

1. 5-phosphoribose pyrophosphorylase, EC 2.7.6.1
   ribose-5-phosphate + ATP ⇌ AMP + H+ + PRPP  (cytosol)
   Genes: mpj:MPNE_0082

2. 5-phosphoribose isomerase, EC 5.3.1.6
   ribose-5-phosphate ⇌ D-Ribulose5-phosphate  (cytosol)
   Genes: mpn:MPN595

3. Erythrose-4-Phosphate Epimerase, EC 5.1.3.1
   D-Ribulose5-phosphate ⇌ D-Xylulose5-phosphate  (cytosol)
   Genes: mpj:MPNE_0283

4. Transketolase, EC 2.2.1.1
   alpha-D-Ribose 5-phosphate + D-Xylulose5-phosphate ⇌ Sedoheptulose7-phosphate + Glyceraldehyde3-phosphate  (cytosol)
   Genes: mpm:MPNA0820

5. 2-Deoxy-D-Ribose-5-Phosphate Acetaldehyde-Lyase (D-Glyceraldehyde-3-Phosphate-Forming), EC 4.1.2.4
   deoxyribose-5-phosphate ⇌ Acetaldehyde + Glyceraldehyde3-phosphate  (cytosol)
   Genes: mpn:MPN063

6. D-Fructose 6-phosphate:D-glyceraldehyde-3-phosphate glycolaldehyde transferase, EC 2.2.1.1
   D-Xylulose5-phosphate + D-Erythrose4-phosphate ⇌ Glyceraldehyde3-phosphate + 6-O-phosphonato-beta-D-fructofuranose  (cytosol)
   Genes: mpm:MPNA0820

Subsystem: Pentose phosphate pathway